Inositol phosphate metabolism in Helicobacter pylori R038b
Subsystem of AGORA2 Helicobacter pylori R038b, a genome-scale metabolic model of Helicobacter pylori R038b, version 2.01. It holds 3 reactions and 4 genes.
Reactions are grouped by the subsystem they have in other AGORA2 strains.

- ATP + 1D-myo-inositol 1,4,5-trisphosphate(6-) => ADP + H+ + 1D-myo-inositol 1,3,4,5-tetrakisphosphate(8-) in the cytoplasm. Inositol-1, 4, 5-Trisphosphate 3-Kinase, encoded by OUM_RS04475 or WP_000833972.1.
- H2O + myo-inositol hexakisphosphate(12-) <=> myo-inositol 1,3,4,5,6-pentakisphosphate(10-) + phosphate in the cytoplasm. myo-Inositol-hexakisphosphate 6-phosphohydrolase, encoded by OUM_RS06365.
- ATP + 1-phosphatidyl-1D-myo-inositol 4-phosphate(3-) <=> ADP + H+ + phosphatidylinositol 4,5-bisphosphate in the cytoplasm. ATP:1-phosphatidyl-1D-myo-inositol-4-phosphate 5-phosphotransferase, encoded by WP_001164280.1.